Indole alkaloid biosynthesis in Pseudomonas putida (strain KT2440)
Subsystem of Path2Models BMID000000141875, a genome-scale metabolic model of Pseudomonas putida (strain KT2440). It holds 1 reaction and 2 genes.
The model assigns no subsystems; reactions are grouped by the KEGG pathway of their KEGG reaction, so a group may be only a fragment of its pathway. Arrows are two-way because the pipeline did not curate directions.

reaction | equation | compartment | EC | gene rule | PMID
MNXR3344_i: L-Tryptophan decarboxy-lyase | H(+) + L-tryptophan zwitterion <-> CO(2) + tryptaminium | intracellular | 4.1.1.28 | PP_2552 or MetaCyc_GIXO_2628_MONOMER | -